De Novo Triacylglycerol Biosynthesis TG(18:3(6Z,9Z,12Z)/20:1(11Z)/22:5(4Z,7Z,10Z,13Z,16Z)) (SMP0024549, PW025424)

Organism: Homo sapiens
Category: Metabolic

Summary:
A triglyceride (TG, triacylglycerol, TAG, or triacylglyceride) is an ester derived from glycerol and three fatty acids. Triglycerides are the main constituents of body fat in humans and other animals, as well as vegetable fat. They are also present in the blood to enable the bidirectional transference of adipose fat and blood glucose from the liver, and are a major component of human skin oils. (Wikipedia) De novo biosynthesis of triglycerides is also known as the phosphatidic acid pathway, and it is mainly associated with the liver and adipose tissue. All membrane-localized enzymes are coloured dark green in the image. First, dihydroxyacetone phosphate (or glycerone phosphate) from glycolysis is used by the cytosolic enzyme glycerol-3-phosphate dehydrogenase [NAD(+)] to synthesize sn-glycerol 3-phosphate. Second, the mitochondrial outer membrane enzyme glycerol-3-phosphate acyltransferase esterifies an acyl-group to the sn-1 position of sn-glycerol 3-phosphate to form 1-acyl-sn-glycerol 3-phosphate (lysophosphatidic acid or LPA). The next three steps are localized to the endoplasmic reticulum membrane. The enzyme 1-acyl-sn-glycerol-3-phosphate acyltransferase converts LPA into phosphatidic acid (1,2-diacyl-sn-glycerol 3-phosphate) by esterifying an acyl-group to the sn-2 position of the glycerol backbone. Next, magnesium-dependent phosphatidate phosphatase catalyzes the conversion of phosphatidic acid into diacylglycerol. Last, the enzyme diacylglycerol O-acyltransferase synthesizes triacylglycerol from diacylglycerol and a fatty acyl-CoA.

Reactions and transport:
1. NADH + Dihydroxyacetone phosphate + Hydrogen Ion => NAD + Glycerol 3-phosphate; catalysed by Glycerol-3-phosphate dehydrogenase [NAD(+)], cytoplasmic (GPD1)
2. gamma-Linolenoyl-CoA + Glycerol 3-phosphate => Coenzyme A + LPA(18:3(6Z,9Z,12Z)/0:0); catalysed by Glycerol-3-phosphate acyltransferase 1, mitochondrial (GPAM)
3. Gondoyl-CoA + LPA(18:3(6Z,9Z,12Z)/0:0) => Coenzyme A + PA(18:3(6Z,9Z,12Z)/20:1(11Z)); catalysed by 1-acyl-sn-glycerol-3-phosphate acyltransferase alpha (AGPAT1)
4. Water + PA(18:3(6Z,9Z,12Z)/20:1(11Z)) => DG(18:3(6Z,9Z,12Z)/20:1(11Z)/0:0) + Phosphate; catalysed by Phosphatidate phosphatase LPIN1 (LPIN1)
5. DG(18:3(6Z,9Z,12Z)/20:1(11Z)/0:0) + Osbondoyl-CoA => Coenzyme A + TG(18:3(6Z,9Z,12Z)/20:1(11Z)/22:5(4Z,7Z,10Z,13Z,16Z)); catalysed by Diacylglycerol O-acyltransferase 1 (DGAT1)

Linked pathways:
Glycolysis via Dihydroxyacetone phosphate

Proteins:
Glycerol-3-phosphate acyltransferase 1, mitochondrial (GPAM, Q9HCL2); Glycerol-3-phosphate dehydrogenase [NAD(+)], cytoplasmic (GPD1, P21695); 1-acyl-sn-glycerol-3-phosphate acyltransferase alpha (AGPAT1, Q99943); Diacylglycerol O-acyltransferase 1 (DGAT1, O75907); Phosphatidate phosphatase LPIN1 (LPIN1, Q14693)

Metabolites:
Coenzyme A; DG(18:3(6Z,9Z,12Z)/20:1(11Z)/0:0); Dihydroxyacetone phosphate; Glycerol 3-phosphate; Gondoyl-CoA; Hydrogen Ion; LPA(18:3(6Z,9Z,12Z)/0:0); NAD; NADH; Osbondoyl-CoA; PA(18:3(6Z,9Z,12Z)/20:1(11Z)); Phosphate; TG(18:3(6Z,9Z,12Z)/20:1(11Z)/22:5(4Z,7Z,10Z,13Z,16Z)); Water; gamma-Linolenoyl-CoA

References:
PMID 18238778, PMID 21873652, PMID 16214399, PMID 8944226, PMID 24549054, PMID 7772607, PMID 14702039, PMID 17974005